Inositol phosphate metabolism in Blautia nov ERR2221270
Subsystem of AGORA2 Blautia nov ERR2221270, a genome-scale metabolic model of Blautia nov ERR2221270, version 2.01. It holds 4 reactions and 2 genes.

1. Myo-Inositol 1-Phosphatase (MI1PP), EC 3.1.3.25
   H2O + 1D-myo-inositol 1-phosphate(2-) => myo-inositol + phosphate  (cytosol)
   Genes: ERR2221270.contigs.RAST.CDS.808

2. inositol 2 dehydrogenase (INS2D), EC 1.1.1.18
   myo-inositol + NAD+ => 2-Inosose + H+ + NADH  (cytosol)
   Genes: ERR2221270.contigs.RAST.CDS.1668

3. Myo-Inositol 3-Phosphatase (MI3PP), EC 3.1.3.25
   H2O + 1D-myo-inositol 3-phosphate(2-) => myo-inositol + phosphate  (cytosol)
   Genes: ERR2221270.contigs.RAST.CDS.808

4. Myo-Inositol 4-Phosphatase (MI4PP), EC 3.1.3.25
   H2O + 1D-myo-inositol 4-phosphate(2-) => myo-inositol + phosphate  (cytosol)
   Genes: ERR2221270.contigs.RAST.CDS.808